Purine metabolism in an organism or community that the file does not name
Subsystem of Halopseudomonas (zimmermann-kogadeeva-group/Practical_Metabolic_modelling), a genome-scale metabolic model of an organism or community that the file does not name. It holds 4 reactions and 4 genes.
The model file names no subsystems; reactions are grouped by the subsystem or pathway that their identifiers have in BiGG, VMH, KEGG or MetaCyc, so a group may be only a fragment of its pathway.

reaction | equation | compartment | EC | gene rule | PMID
AGPOP: DGTP:pyruvate 2-O-phosphotransferase, cytosol | DGDP + H+ + Phosphoenolpyruvate => DGTP + Pyruvate | cytosol | 2.7.1.40 | FOUD01000016_1_4 | -
ALLTNt2r: Allantoin transport in via proton symport | Allantoin [extracellular space] + H+ [extracellular space] => Allantoin [cytosol] + H+ [cytosol] | several | - | FOUD01000008_1_79 or FOUD01000011_1_51 | -
GNNUC: Ribosylpyrimidine nucleosidase | Guanosine + H2O => Guanine + D-Ribose | cytosol | 3.2.2.1, 3.2.2.8 | - | -
NDPK9: Nucleoside diphosphate kinase  ATPIDP | ATP + IDP <=> ADP + ITP | cytosol | 2.7.4.6 | FOUD01000005_1_131 | -